Path2Models BMID000000142734: Peptidoglycan biosynthesis
Organism: alpha proteobacterium HIMB5
11 reactions and 8 genes.
The model assigns no subsystems; reactions are grouped by the KEGG pathway of their KEGG reaction, so a group may be only a fragment of its pathway. Arrows are two-way because the pipeline did not curate directions.

reaction | equation | compartment | EC | gene rule | PMID
MNXR5205_i: UDP-N-acetylmuramoyl-L-alanine:D-glutamate ligase(ADP-forming) | H(+) + ADP + phosphate + UDP-N-acetylmuramoyl-L-alanyl-D-glutamate(4-) <=> UDP-N-acetylmuramoyl-L-alaninate(3-) + ATP + D-glutamate | intracellular | 6.3.2.9 | HIMB5_00001970 | -
MNXR55986_i: UDP-N-acetylmuramate:L-alanine ligase (ADP-forming) | H(+) + UDP-N-acetylmuramoyl-L-alaninate(3-) + ADP + phosphate <=> ATP + L-alanine zwitterion + UDP-N-acetyl-alpha-D-muramate | intracellular | 6.3.2.8 | HIMB5_00002000 | -
MNXR56251_i: UDP-N-acetylmuramate:NADP+ oxidoreductase | H(+) + NADH(2-) + UDP-N-acetyl-3-O-(1-carboxylatovinyl)-alpha-D-glucosamine <=> UDP-N-acetyl-alpha-D-muramate + NAD(+) | intracellular | 1.1.1.158 | HIMB5_00002010 | -
MNXR55988_i: UDP-N-acetylmuramate:NADP+ oxidoreductase | H(+) + UDP-N-acetyl-3-O-(1-carboxylatovinyl)-alpha-D-glucosamine + NADPH <=> NADP(+) + UDP-N-acetyl-alpha-D-muramate | intracellular | 1.1.1.158 | HIMB5_00002010 | -
MNXR56541_i: undecaprenyl-diphosphate phosphohydrolase | H2O + Undecaprenyl diphosphate <=> H(+) + ditrans,octacis-undecaprenyl phosphate + phosphate | intracellular | 3.6.1.27 | HIMB5_00012820 | -
MNXR59903_i: UDPMurAc(oyl-L-Ala-D-gamma-Glu-L-Lys-D-Ala-D-Ala):undecaprenyl-phosphate phospho-N-acetylmuramoyl-pentapeptide-transferase | undecaprenyldiphosphonato-N-acetylmuramoyl-L-alanyl-D-gamma-glutamyl-L-lysyl-D-alanyl-D-alanine + UMP(2-) <=> UDP-N-acetyl-alpha-D-muramoyl-L-alanyl-gamma-D-glutamyl-L-lysyl-D-alanyl-D-alanine + ditrans,octacis-undecaprenyl phosphate | intracellular | 2.7.8.13 | HIMB5_00001960 | -
MNXR36199_i: UDP-N-acetylmuramoyl-L-alanyl-gamma-D-glutamyl-meso-2,6-diaminopimeloyl-D-alanyl-D-alanine:undecaprenyl-phosphate phospho-N-acetylmuramoyl-pentapeptide-transferase | UDP-N-acetylmuramoyl-L-alanyl-D-glutamyl-6-carboxy-L-lysyl-D-alanyl-D-alanine + ditrans,octacis-undecaprenyl phosphate <=> N-acetylmuramoyl-L-alanyl-D-glutamyl-meso-2,6-diaminopimelyl-D-alanyl-D-alanine-diphosphoundecaprenol + UMP(2-) | intracellular | 2.7.8.13 | HIMB5_00001960 | -
MNXR55985_i: UDP-N-acetyl-D-glucosamine:undecaprenyl-diphospho-N-acetylmuramoyl-L-alanyl-gamma-D-glutamyl-meso-2,6-diaminopimeloyl-D-alanyl-D-alanine 4-beta-N-acetylglucosaminlytransferase | H(+) + N-acetylmuramoyl-L-alanyl-D-glutamyl-meso-2,6-diaminopimelyl-D-alanyl-D-alanine-diphosphoundecaprenyl-N-acetylglucosamine + UDP <=> N-acetylmuramoyl-L-alanyl-D-glutamyl-meso-2,6-diaminopimelyl-D-alanyl-D-alanine-diphosphoundecaprenol + UDP-N-acetyl-alpha-D-glucosamine(2-) | intracellular | 2.4.1.227 | HIMB5_00001990 | -
MNXR55980_i: Phosphoenolpyruvate:UDP-N-acetyl-D-glucosamine 1-carboxyvinyl-transferase | UDP-N-acetyl-alpha-D-glucosamine(2-) + phosphoenolpyruvate <=> UDP-N-acetyl-3-O-(1-carboxylatovinyl)-alpha-D-glucosamine + phosphate | intracellular | 2.5.1.7 | HIMB5_00012320 | -
MNXR55984_i: UDP-N-acetyl-D-glucosamine:N-acetyl-alpha-D-muramyl(oyl-L-Ala-gamma-D-Glu-L-Lys-D-Ala-D-Ala)-diphosphoundecaprenol 4-beta-N-acetylglucosaminlytransferase | H(+) + undecaprenyldiphosphonato-N-acetyl-(N-acetylglucosaminyl)muramoyl-L-alanyl-gamma-D-glutamyl-L-lysyl-D-alanyl-D-alanine + UDP <=> undecaprenyldiphosphonato-N-acetylmuramoyl-L-alanyl-D-gamma-glutamyl-L-lysyl-D-alanyl-D-alanine + UDP-N-acetyl-alpha-D-glucosamine(2-) | intracellular | 2.4.1.227 | HIMB5_00001990 | -
MNXR614_i: D-alanine:D-alanine ligase (ADP-forming) | H(+) + D-alanyl-D-alanine + ADP + phosphate <=> 2 D-alanine zwitterion + ATP | intracellular | 6.3.2.4 | HIMB5_00002020 | -

Genes: HIMB5_00002000, HIMB5_00001970, HIMB5_00012320, HIMB5_00002010, HIMB5_00012820, HIMB5_00001990, HIMB5_00001960, HIMB5_00002020